# Cardiolipin Biosynthesis CL(18:0/20:4(5Z,8Z,11Z,14Z)/20:5(5Z,8Z,11Z,14Z,17Z)/16:0) (SMP0335432)

Organism: Mus musculus
Category: Metabolite Pathway / Metabolic

## Summary
Cardiolipin (CL) is an important component of the inner mitochondrial membrane where it constitutes about 20% of the total lipid composition. It is essential for the optimal function of numerous enzymes that are involved in mitochondrial energy metabolism (Wikipedia). Cardiolipin biosynthesis occurs mainly in the mitochondria, but there also exists an alternative synthesis route for CDP-diacylglycerol that takes place in the endoplasmic reticulum. This second route may supplement this pathway. All membrane-localized enzymes are coloured dark green in the image. First, dihydroxyacetone phosphate (or glycerone phosphate) from glycolysis is used by the cytosolic enzyme glycerol-3-phosphate dehydrogenase [NAD(+)] to synthesize sn-glycerol 3-phosphate. Second, the mitochondrial outer membrane enzyme glycerol-3-phosphate acyltransferase esterifies an acyl-group to the sn-1 position of sn-glycerol 3-phosphate to form 1-acyl-sn-glycerol 3-phosphate (lysophosphatidic acid or LPA). Third, the enzyme 1-acyl-sn-glycerol-3-phosphate acyltransferase converts LPA into phosphatidic acid (PA or 1,2-diacyl-sn-glycerol 3-phosphate) by esterifying an acyl-group to the sn-2 position of the glycerol backbone. PA is then transferred to the inner mitochondrial membrane to continue cardiolipin synthesis. Fourth, magnesium-dependent phosphatidate cytidylyltransferase catalyzes the conversion of PA into CDP-diacylglycerol. Fifth, CDP-diacylglycerol--glycerol-3-phosphate 3-phosphatidyltransferase synthesizes phosphatidylglycerophosphate (PGP). Sixth, phosphatidylglycerophosphatase and protein-tyrosine phosphatase dephosphorylates PGP to form phosphatidylglycerol (PG). Last, cardiolipin synthase catalyzes the synthesis of cardiolipin by transferring a phosphatidyl group from a second CDP-diacylglycerol to PG. It requires a divalent metal cation cofactor.

## Reactions among these elements
1. Dihydroxyacetone phosphate + NADH => Glycerol 3-phosphate + NAD; enzyme: Glycerol-3-phosphate dehydrogenase [NAD(+)], cytoplasmic (Gpd1)
2. LysoPA(18:0/0:0) + Arachidonyl-CoA => PA(18:0/20:4(5Z,8Z,11Z,14Z)) + Coenzyme A; enzyme: 1-Acyl-sn-glycerol-3-phosphate acyltransferase epsilon (Agpat5)
3. Cytidine triphosphate + PA(18:0/20:4(5Z,8Z,11Z,14Z)) => Pyrophosphate + CDP-DG(18:0/20:4(5Z,8Z,11Z,14Z)); enzyme: Phosphatidate cytidylyltransferase 2 (Cds2)
4. CDP-DG(18:0/20:4(5Z,8Z,11Z,14Z)) + Glycerol 3-phosphate => PGP(18:0/20:4(5Z,8Z,11Z,14Z)) + Cytidine monophosphate; enzyme: CDP-diacylglycerol--glycerol-3-phosphate 3-phosphatidyltransferase, mitochondrial (Pgs1)

## Proteins
Glycerol-3-phosphate dehydrogenase [NAD(+)], cytoplasmic (Gpd1, P13707); Glycerol-3-phosphate dehydrogenase [NAD(+)], cytoplasmic (Gpd1, Q5DTS5); 1-Acyl-sn-glycerol-3-phosphate acyltransferase epsilon (Agpat5, Q9D1E8); 1-acyl-sn-glycerol-3-phosphate acyltransferase epsilon (Agpat5, Q8CGN6); Phosphatidate cytidylyltransferase 2 (Cds2, Q99L43); Phosphatidate cytidylyltransferase 2 (Cds2, Q6NSU1); CDP-diacylglycerol--glycerol-3-phosphate 3-phosphatidyltransferase, mitochondrial (Pgs1, Q8BHF7); CDP-diacylglycerol--glycerol-3-phosphate 3-phosphatidyltransferase, mitochondrial (Pgs1, Q8R4R7); Phosphatidylglycerophosphatase and protein-tyrosine phosphatase 1 (Ptpmt1, Q66GT5); Phosphatidylglycerophosphatase and protein-tyrosine phosphatase 1 (Ptpmt1, Q9D622); Glycerol-3-phosphate acyltransferase; Cardiolipin synthase

## Genes in the diagram
Gpam, Crls1

## Metabolites
Arachidonyl-CoA; CDP-DG(18:0/20:4(5Z,8Z,11Z,14Z)); Coenzyme A; Cytidine monophosphate; Cytidine triphosphate; Dihydroxyacetone phosphate; Glycerol 3-phosphate; Heptadecanoyl-CoA; Hydrogen Ion; LysoPA(18:0/0:0); NAD; NADH; PA(18:0/20:4(5Z,8Z,11Z,14Z)); PG(16:0/16:0); PGP(18:0/20:4(5Z,8Z,11Z,14Z)); Phosphate; Pyrophosphate; Water

## References
PMID 3027100, PMID 3755721, PMID 3015943, PMID 1721057, PMID 16682971, PMID 16141072